One subsystem of Model Exported from COBRA Toolbox (emilpaulitz/PCM), a genome-scale metabolic model of an organism or community that the file does not name: 4 reactions and 7 genes.

1. RuBisCO, EC 4.1.1.39
   O2, oxygen + Ribulose 1,5-bisphosphate + 3 rubisco carboxylation/oxygenation constraint -> 2 H+, proton + 3-Phosphoglycerate + 2-Phosphoglycolate  (chloroplast)
   Genes: (ATAre_1_1G58820 and AtCg00490) or (ATAre_1_5G37360 and AtCg00490) or (ATAre_1_5G37370 and AtCg00490) or (ATAre_1_5G37380 and AtCg00490)

2. 2-phosphoglycolate phosphohydrolase, EC 3.1.3.18
   H2O, water + 2-Phosphoglycolate -> Orthophosphate + Glycolate  (chloroplast)
   Genes: ATAre_1_5G36070

3. D-glycerate:NAD+ 2-oxidoreductase, EC 1.1.1.26, 1.1.1.29, 1.1.1.81
   NADH + Hydroxypyruvate -> NAD+ + Glycerate  (chloroplast)
   Note: Imported from aragem model, gpr from Uniprot

4. GCEA kinase, EC 2.7.1.31
   Adenosine 5-triphosphate + Glycerate -> Adenosine 5-diphosphate + H+, proton + 3-Phosphoglycerate  (chloroplast)
   Genes: ATAre_1_1G71240

Subsystem: MetaCyc:photorespiration I